Synthesis and degradation of ketone bodies in Streptococcus pyogenes STAB1102
Subsystem of 1437008.3 (emmamglass/PATHGENN), a genome-scale metabolic model of Streptococcus pyogenes STAB1102. It holds 3 reactions and 3 genes.
The model file names no subsystems; reactions are grouped by the subsystem or pathway that their identifiers have in BiGG, VMH, KEGG or MetaCyc, so a group may be only a fragment of its pathway.
The model names genes by KEGG entries, such as spy:SPy_1640. These are probably homologs, not this organism's own genes.

1. 3-Hydroxybutanoate:Nad+ Oxidoreductase, Glyoxysome (rxn34633_c), EC 1.1.1.30
   (R)-3-Hydroxybutanoate + NAD ⇌ NADH + H+ + Acetoacetate  (cytosol)
   Genes: spy:SPy_1640

2. Succinyl-Coa:Acetoacetate Coa-Transferase (rxn00290_c), EC 2.8.3.5
   Succinyl-CoA + Acetoacetate ⇌ Succinate + Acetoacetyl-CoA  (cytosol)
   Genes: bfv:C628_06315

3. Hydroxymethylglutaryl Coa Synthase, Mitochondrial (rxn30395_c), EC 2.3.3.10, 4.1.3.5
   H2O + Acetyl-CoA + Acetoacetyl-CoA → CoA + H+ + HMG-CoA  (cytosol)
   Genes: spyo:STAB901_03700